1262959.0 (lanl/friendlyNets): genome-scale metabolic model of Ruminococcus sp. CAG:488
File 1262959.0.xml in the GitHub repository lanl/friendlyNets.

The model has 808 reactions, 804 metabolites and 457 genes. Metabolites by compartment: cytosol 730, extracellular space 74.
The model file names no subsystems; reactions are grouped by the subsystem or pathway that their identifiers have in BiGG, VMH, KEGG or MetaCyc, so a group may be only a fragment of its pathway.

Subsystems (reactions, genes):
- Reactions with no subsystem: 208, 161
- Transport: 84, 48
- Exchange and demand reactions: 77, 0
- Purine metabolism: 51, 29
- Pyrimidine metabolism: 43, 26
- Cysteine and methionine metabolism: 16, 12
- Lysine biosynthesis: 14, 11
- Glycine, serine and threonine metabolism: 13, 14
- Terpenoid backbone biosynthesis: 13, 5
- Porphyrin and chlorophyll metabolism: 13, 1
- Arginine and proline metabolism: 12, 10
- Alanine, aspartate and glutamate metabolism: 12, 17
- Glycolysis / Gluconeogenesis: 12, 13
- Pentose and glucuronate interconversions: 11, 8
- Ubiquinone and other terpenoid-quinone biosynthesis: 11, 2
- Starch and sucrose metabolism: 10, 11
- Histidine metabolism: 10, 9
- Amino sugar and nucleotide sugar metabolism: 10, 8
- Fructose and mannose metabolism: 9, 7
- One carbon pool by folate: 9, 7
- Phenylalanine, tyrosine and tryptophan biosynthesis: 9, 7
- Pentose phosphate pathway: 9, 12
- Nicotinate and nicotinamide metabolism: 8, 5
- Peptidoglycan biosynthesis: 7, 6
- Galactose metabolism: 7, 9
- Streptomycin biosynthesis: 6, 9
- Propanoate metabolism: 6, 8
- Pantothenate and CoA biosynthesis: 6, 3
- Pyruvate metabolism: 5, 6
- Vitamin B6 metabolism: 5, 3
- Citrate cycle (TCA cycle): 5, 8
- Biotin metabolism: 4, 1
- Methane metabolism: 3, 2
- Phenylalanine metabolism: 3, 5
- Glycerophospholipid metabolism: 3, 4
- Glyoxylate and dicarboxylate metabolism: 3, 5
- Fatty acid biosynthesis: 3, 9
- D-Glutamine and D-glutamate metabolism: 3, 3
- Folate biosynthesis: 3, 2
- Sulfur metabolism: 3, 1
- superpathway of chorismate metabolism: 3, 0
- Synthesis and degradation of ketone bodies: 3, 0
- ubiquinol-8 biosynthesis (eukaryotic): 3, 0
- glycine biosynthesis II: 3, 0
- mevalonate pathway III (archaea): 3, 0
- Valine, leucine and isoleucine biosynthesis: 2, 1
- Riboflavin metabolism: 2, 1
- Carbon fixation in photosynthetic organisms: 2, 5
- Aminobenzoate degradation: 2, 2
- Inositol phosphate metabolism: 2, 3
- D-Alanine metabolism: 2, 2
- Thiamine metabolism: 2, 2
- Glycerolipid metabolism: 2, 3
- long-chain fatty acid activation: 2, 8
- Tryptophan metabolism: 2, 1
- Nitrogen metabolism: 2, 0
- L-methionine biosynthesis I: 2, 0
- sulfide oxidation III (persulfide dioxygenase): 2, 0
- (aminomethyl)phosphonate degradation: 1, 1
- D-arabinose degradation II: 1, 1
- Taurine and hypotaurine metabolism: 1, 1
- L-lysine biosynthesis I: 1, 2
- rubber biosynthesis: 1, 1
- Glutathione metabolism: 1, 2
- ATP biosynthesis: 1, 6
- Butanoate metabolism: 1, 8
- superpathway of methylglyoxal degradation: 1, 1
- aerobic respiration I (cytochrome c): 1, 1
- Styrene degradation: 1, 1
- Lipopolysaccharide biosynthesis: 1, 1
- 9-decynoate biosynthesis: 1, 1
- sedoheptulose bisphosphate bypass: 1, 1
- S-methyl-5'-thioadenosine degradation III: 1, 1
- methylerythritol phosphate pathway I: 1, 1
- glycogen degradation I: 1, 1
- Lysine degradation: 1, 0
- L-lysine degradation VII: 1, 0
- Fatty Acid Degradation: 1, 0
- poly(ribitol phosphate) wall teichoic acid biosynthesis I (B. subtilis): 1, 0
- enterobacterial common antigen biosynthesis: 1, 0
- pyridoxal 5'-phosphate biosynthesis II: 1, 0
- L-histidine degradation V: 1, 0
- mixed acid fermentation: 1, 0
- superpathway of bacteriochlorophyll a biosynthesis: 1, 0
- L-cysteine degradation II: 1, 0
- sulfur oxidation II (Fe+3-dependent): 1, 0

Biomass reaction biomass: 0.00719528 Siroheme + 0.00719528 Calomide + 0.00719528 Mn2+ + 0.0544956 L-Tryptophan + 0.00309563 Stearoyllipoteichoic acid (n=24), linked, unsubstituted + 0.00719528 Sulfate + 0.00309563 Stearoyllipoteichoic acid (n=24), linked, glucose substituted + 0.0251172 phosphatidylethanolamine dioctadecanoyl + 0.00719528 Heme + 0.0251172 Stearoylcardiolipin (B. subtilis) + 0.00309563 Stearoyllipoteichoic acid (n=24), linked, N-acetyl-D-glucosamine + 0.00309563 tcam + 0.00719528 Ca2+ + 0.00309563 Stearoyllipoteichoic acid (n=24), linked, D-alanine substituted + 0.00719528 Cl- + 0.0116907 dGTP + 0.00719528 S-Adenosyl-L-methionine + 0.409331 Glycine + 0.176189 L-Phenylalanine + RNA transcription + Protein biosynthesis + 0.161028 L-Proline + 0.00719528 Tetrahydrofolate + 0.00719528 FAD + 0.0151845 TTP + 0.0424026 GTP + 0.00309563 glycerol teichoic acid (n=45), linked, unsubstituted + 0.11104 L-Tyrosine + 0.0251172 Phosphatidylglycerol dioctadecanoyl + 0.186842 L-Threonine + 0.267561 L-Alanine + 0.0261242 CTP + 0.261005 L-Glutamine + 41.2914 ATP + 0.00719528 NADP + 0.056954 L-Cysteine + 0.00719528 Fe2+ + 0.00719528 BIOT + 0.193398 L-Arginine + 0.00719528 Putrescine + 0.34746 L-Leucine + 0.00719528 UDP-N-acetylglucosamine + 0.00719528 CoA + 0.00719528 ACP + 0.00719528 Spermidine + 0.148326 L-Aspartate + 0.00719528 TPP + 0.00309563 glycerol teichoic acid (n=45), linked, D-ala substituted + 0.00719528 Mg + 0.00309563 Bactoprenyl diphosphate + 0.00719528 NAD + DNA replication + 0.261005 L-Glutamate + 0.00309563 Peptidoglycan polymer (n subunits) + 0.0151845 dATP + 0.00719528 FMN + 0.00719528 K+ + 0.216753 L-Serine + 0.00719528 GSH + 0.00719528 Zn2+ + 0.00719528 Menaquinone 8 + 0.307716 L-Valine + 0.148326 L-Asparagine + 41.257 H+ + 0.0819482 L-Histidine + 0.113498 L-Methionine + 0.0116907 dCTP + 0.00719528 Riboflavin + 0.270429 L-Isoleucine + 0.0282247 UTP + 0.00719528 5-Methyltetrahydrofolate + 0.00719528 fe3 + 0.323695 L-Lysine + 0.00719528 10-Formyltetrahydrofolate + 0.00309563 glycerol teichoic acid (n=45), linked, glucose substituted + 0.00719528 Ubiquinone-8 + 0.00719528 Co2+ + 0.00719528 Cu2+ + 0.00719528 Pyridoxal phosphate + 0.00719528 2-Demethylmenaquinone 8 => 0.00719528 Cobinamide + 0.00719528 apo-ACP + 0.00719528 Dimethylbenzimidazole + Biomass + 41.2498 Phosphate + 41.257 ADP + 0.0123825 Peptidoglycan polymer (n-1 subunits) + 45.354 H2O + 0.184897 PPi